Cardiolipin Biosynthesis CL(i-12:0/14:0/17:0/23:0) (SMP0309893)

Organism: Mus musculus
Category: Metabolite Pathway / Metabolic

Description:
Cardiolipin (CL) is an important component of the inner mitochondrial membrane where it constitutes about 20% of the total lipid composition. It is essential for the optimal function of numerous enzymes that are involved in mitochondrial energy metabolism (Wikipedia). Cardiolipin biosynthesis occurs mainly in the mitochondria, but there also exists an alternative synthesis route for CDP-diacylglycerol that takes place in the endoplasmic reticulum. This second route may supplement this pathway. All membrane-localized enzymes are coloured dark green in the image. First, dihydroxyacetone phosphate (or glycerone phosphate) from glycolysis is used by the cytosolic enzyme glycerol-3-phosphate dehydrogenase [NAD(+)] to synthesize sn-glycerol 3-phosphate. Second, the mitochondrial outer membrane enzyme glycerol-3-phosphate acyltransferase esterifies an acyl-group to the sn-1 position of sn-glycerol 3-phosphate to form 1-acyl-sn-glycerol 3-phosphate (lysophosphatidic acid or LPA). Third, the enzyme 1-acyl-sn-glycerol-3-phosphate acyltransferase converts LPA into phosphatidic acid (PA or 1,2-diacyl-sn-glycerol 3-phosphate) by esterifying an acyl-group to the sn-2 position of the glycerol backbone. PA is then transferred to the inner mitochondrial membrane to continue cardiolipin synthesis. Fourth, magnesium-dependent phosphatidate cytidylyltransferase catalyzes the conversion of PA into CDP-diacylglycerol. Fifth, CDP-diacylglycerol--glycerol-3-phosphate 3-phosphatidyltransferase synthesizes phosphatidylglycerophosphate (PGP). Sixth, phosphatidylglycerophosphatase and protein-tyrosine phosphatase dephosphorylates PGP to form phosphatidylglycerol (PG). Last, cardiolipin synthase catalyzes the synthesis of cardiolipin by transferring a phosphatidyl group from a second CDP-diacylglycerol to PG. It requires a divalent metal cation cofactor.

References:
PMID 3027100, PMID 3755721, PMID 3015943, PMID 1721057, PMID 16682971, PMID 16141072